40518.0 (lanl/friendlyNets), a genome-scale metabolic model of Ruminococcus bromii: subsystems with one or two reactions
The model file names no subsystems; reactions are grouped by the subsystem or pathway that their identifiers have in BiGG, VMH, KEGG or MetaCyc, so a group may be only a fragment of its pathway.

- L-Lysine + H+ => Cadaverine + CO2 in the cytosol. L-lysine carboxy-lyase (cadaverine-forming) (EC 4.1.1.18), encoded by WP_270204185.1.
- 2-Oxo-6-aminocaproate => delta1-Piperideine-2-carboxylate + H2O + H+ in the cytosol. 6-Amino-2-oxohexanoate cyclation, no gene assigned.
Subsystem: Lysine degradation

- S-Ribosylhomocysteine => Homocysteine + 4-5-dihydroxy-2-3-pentanedione in the cytosol. S-ribosylhomocysteine lyase (EC 4.4.1.21), encoded by WP_015523313.1.
Subsystem: S-adenosyl-L-methionine cycle I

- UTP + Glucose-1-phosphate => PPi + UDP-glucose in the cytosol. UTP:alpha-D-glucose-1-phosphate uridylyltransferase (EC 2.7.7.9), encoded by WP_117886009.1.
- 2 NAD + UDP-glucose + H2O <=> 2 NADH + UDPglucuronate + 3 H+ in the cytosol. UDP-glucose:NAD+ 6-oxidoreductase (EC 1.1.1.22), encoded by WP_117885709.1.
Subsystem: Pentose and glucuronate interconversions

- H2O + PPi => 2 Phosphate + H+ in the cytosol. diphosphate phosphohydrolase (EC 3.6.1.1), encoded by QDF94_RS08405.
Subsystem: (aminomethyl)phosphonate degradation

- NAD + Glycerol <=> Glycerone + NADH + H+ in the cytosol. glycerol:NAD+ 2-oxidoreductase (EC 1.1.1.6), encoded by WP_117885827.1.
- NAD + Glycerol <=> NADH + H+ + D-Glyceraldehyde in the cytosol. Glycerol:NAD+ oxidoreductase (EC 1.1.1.-, 1.1.1.1, 1.1.1.21), encoded by WP_021882617.1.
Subsystem: Glycerolipid metabolism

- ATP + Acetate <=> Acetylphosphate + ADP in the cytosol. ATP:acetate phosphotransferase (EC 2.7.2.1, 2.7.2.15), encoded by WP_117886433.1.
- CoA + Acetylphosphate => Phosphate + Acetyl-CoA in the cytosol. acetyl-CoA:phosphate acetyltransferase (EC 2.3.1.8), no gene assigned.
Subsystem: Taurine and hypotaurine metabolism

- Inositol 1-phosphate + H2O => L-Inositol + Phosphate in the cytosol. 1D-myo-Inositol 1-phosphate phosphohydrolase (EC 3.1.3.25), encoded by WP_117885843.1.
- Inositol 4-phosphate + H2O => Phosphate + L-Inositol in the cytosol. 1D-myo-Inositol 4-phosphate phosphohydrolase (EC 3.1.3.25), encoded by WP_117885843.1.
Subsystem: Inositol phosphate metabolism

- L-Aspartate4-semialdehyde + Pyruvate => Dihydrodipicolinate + 2 H2O + H+ in the cytosol. L-Aspartate-4-semialdehyde hydro-lyase (adding pyruvate and cyclizing) (EC 4.2.1.52), encoded by WP_117521129.1.
Subsystem: L-lysine biosynthesis I

- Riboflavin + ATP => FMN + ADP + H+ in the cytosol. ATP:riboflavin 5'-phosphotransferase (EC 2.7.1.26), encoded by WP_117886864.1.
- ATP + FMN => PPi + FAD in the cytosol. ATP:FMN adenylyltransferase (EC 2.7.7.2), encoded by WP_117886864.1.
Subsystem: Riboflavin metabolism

- Sedoheptulose 1,7-bisphosphate <=> D-Erythrose4-phosphate + Glycerone-phosphate in the cytosol. Sedoheptulose 1,7-bisphosphate D-glyceraldehyde-3-phosphate-lyase (EC 4.1.2.-, 4.1.2.13), encoded by fba.
- D-fructose-6-phosphate + Glyceraldehyde3-phosphate <=> D-Xylulose5-phosphate + D-Erythrose4-phosphate in the cytosol. D-Fructose 6-phosphate:D-glyceraldehyde-3-phosphate glycolaldehyde transferase (EC 2.2.1.1), encoded by WP_117886532.1 or WP_015522803.1.
Subsystem: Carbon fixation in photosynthetic organisms

- Tartrate => H2O + Oxaloacetate in the cytosol. (R,R)-tartrate hydro-lyase (oxaloacetate-forming) (EC 4.2.1.32), encoded by WP_117885521.1 or WP_117885524.1.
- 2-Phosphoglycolate + H2O => Glycolate + Phosphate in the cytosol. 2-Phosphoglycolate phosphohydrolase (EC 3.1.3.18), encoded by WP_117886604.1 or WP_117886533.1.
Subsystem: Glyoxylate and dicarboxylate metabolism

- H2O + NAD + NH3 <=> Hydroxylamine + NADH + 2 H+ in the cytosol. ammonia:NAD+ oxidoreductase (EC 1.7.1.10, 1.7.99.1), encoded by WP_117886924.1.
- Carbamate + 2 H+ => CO2 + NH3 in the cytosol. carbamate hydro-lyase (EC 3.5.1.110, 4.2.1.104), no gene assigned.
Subsystem: Nitrogen metabolism

- Isopentenyldiphosphate + Farnesyldiphosphate => trans,trans,cis-Geranylgeranyl diphosphate + PPi + H+ in the cytosol. Farnesyl diphosphate:Isopentenyl diphosphate farnesyl cistransferase (EC 2.5.1.-), encoded by WP_117886897.1.
Subsystem: rubber biosynthesis

- Phosphoenolpyruvate + Glycerone <=> Pyruvate + Glycerone-phosphate in the cytosol. Phosphoenolpyruvate:glycerone phosphotransferase (EC 2.7.1.121), encoded by WP_015522639.1.
Subsystem: glycerol degradation V

- H2O + GSH => L-Glutamate + Cys-Gly in the cytosol. glutathione gamma-glutamylaminopeptidase (EC 2.3.2.2, 3.4.19.13), no gene assigned.
- Cys-Gly + H2O <=> Glycine + L-Cysteine in the cytosol. L-cysteinylglycine dipeptidase (EC 3.4.11.1, 3.4.11.2, 3.4.11.23), encoded by WP_270204129.1 or WP_117885883.1 or WP_117885904.1.
Subsystem: Glutathione metabolism

- S-Adenosyl-L-methionine + UroporphyrinogenIII <=> Precorrin 1 + S-Adenosyl-homocysteine + H+ in the cytosol. S-adenosyl-L-methionine:uroporphyrinogen-III C-methyltransferase (EC 2.1.1.107), encoded by WP_117886648.1.
- S-Adenosyl-L-methionine + Precorrin 1 <=> S-Adenosyl-homocysteine + Precorrin 2 in the cytosol. S-adenosyl-L-methionine:precorrin-1 C-methyltransferase (EC 2.1.1.107), encoded by WP_117886648.1.
Subsystem: adenosylcobalamin biosynthesis II (aerobic)

- L-Alanine <=> D-Alanine in the cytosol. alanine racemase (EC 5.1.1.1), encoded by WP_117886362.1 or WP_117886791.1.
- ATP + 2 D-Alanine => ADP + Phosphate + H+ + Ala-Ala in the cytosol. D-AlanineD-Alanine ligase (ADP-forming) (EC 6.3.2.4), encoded by WP_117885488.1.
Subsystem: D-Alanine metabolism

- Acetoacetate + ATP + CoA => Acetoacetyl-CoA + PPi + AMP + H+ in the cytosol. Acetoacetate:CoA ligase (AMP-forming) (EC 6.2.1.16), encoded by WP_117886665.1 or WP_117886243.1.
Subsystem: Butanoate metabolism

- 4-Carboxymuconolactone + H+ => 3-oxoadipate-enol-lactone + CO2 in the cytosol. 4-Carboxymuconolactone carboxy-lyase (EC 4.1.1.44), encoded by WP_021884111.1.
Subsystem: Benzoate degradation

- ocdca + ATP + CoA => PPi + AMP + H+ + strcoa in the cytosol. acyl-coenzyme A ligase (EC 6.2.1.3), encoded by WP_117886665.1 or WP_117886243.1.
- Myristic acid + ATP + CoA => PPi + AMP + H+ + Myristoyl-CoA in the cytosol. acyl-coenzyme A ligase (EC 6.2.1.3), encoded by WP_117886665.1 or WP_117886243.1.
Subsystem: long-chain fatty acid activation

- UDP-N-acetylglucosamine + H+ + HMA => UDP-3-O-(beta-hydroxymyristoyl)-N-acetylglucosamine + ACP in the cytosol. (R)-3-Hydroxytetradecanoly-[acyl-carrier-protein]:UDP-N-acetyl-glucosamine 3-O-(3-hydroxytetradecanoyl)transferase (EC 2.3.1.129), encoded by QDF94_RS01935 or WP_015523230.1.
Subsystem: Lipopolysaccharide biosynthesis

- Decanoate + ATP + ACP => PPi + AMP + H+ + Decanoyl-ACP in the cytosol. acyl-[acyl-carrier-protein] synthetase  (n-C10:0) (EC 6.2.1.20), encoded by QDF94_RS01935 or WP_015523230.1.
Subsystem: 9-decynoate biosynthesis

- ATP + Sedoheptulose7-phosphate => ADP + H+ + Sedoheptulose 1,7-bisphosphate in the cytosol. ATP:Sedoheptulose 7-phosphate 1-phosphotransferase (EC 2.7.1.11), encoded by WP_117885741.1 or WP_117519745.1.
Subsystem: sedoheptulose bisphosphate bypass

- (2R,5Z)-4-methyl-5-[2-(phosphonatooxy)ethylidene]-2,5-dihydro-1,3-thiazole-2-carboxylate + 2 H+ + 4-Amino-2-methyl-5-diphosphomethylpyrimidine => CO2 + PPi + Thiamine phosphate in the cytosol. thiamin phosphate synthase (EC 2.5.1.3), encoded by WP_117887004.1.
Subsystem: thiamine diphosphate biosynthesis I (E. coli)

- L-Lysine + 8-Amino-7-oxononanoate <=> Allysine + 7-8-Diaminononanoate in the cytosol. L-lysine:8-amino-7-oxononanoate aminotransferase (EC 2.6.1.105), encoded by WP_117881686.1.
Subsystem: biotin biosynthesis II

- Adenylated-ThiS-Proteins + PPi => C-terminal Gly-Gly residue + ATP in the cytosol. ATP:[ThiS] adenylyltransferase (EC 2.7.7.73, 2.7.7.M15), encoded by WP_117886646.1.
Subsystem: thiazole biosynthesis II (aerobic bacteria)

- Oxidized-flavodoxins + H2O + 1-Hydroxy-2-methyl-2-butenyl 4-diphosphate <=> Reduced-flavodoxins + 2 H+ + 2-C-methyl-D-erythritol2-4-cyclodiphosphate in the cytosol. rxn43581_c0 (EC 1.17.7.3), encoded by WP_117886901.1.
Subsystem: methylerythritol phosphate pathway I

- Phosphate + Maltotetraose => Glucose-1-phosphate + Amylotriose in the cytosol. maltodextrin phosphorylase (EC 2.4.1.1), encoded by WP_117931250.1.
Subsystem: glycogen degradation I

- 2-Amino-3-carboxymuconate semialdehyde => H2O + Quinolinate in the cytosol. rxn02989, no gene assigned.
Subsystem: Tryptophan metabolism

- H2O2 + 2-Oxo-6-aminocaproate => 5-Aminopentanoate + H2O + CO2 in the cytosol. RXN-8243, no gene assigned.
Subsystem: L-lysine degradation VII

- UDP-N-acetyl-D-mannosamine + Undecaprenyl diphospho N-acetyl-glucosamine => N-Acetyl-beta-D-mannosaminyl-1,4-N-acetyl-D- glucosaminyldiphosphoundecaprenol + UDP in the cytosol. UDP-N-acetyl-D-mannosamine:N-acetyl-beta-D-glucosaminyldiphosphoundecaprenol beta-1,4-N-acetylmannosaminyltransferase (EC 2.4.1.187), no gene assigned.
Subsystem: poly(ribitol phosphate) wall teichoic acid biosynthesis I (B. subtilis)

- UDP-N-acetylglucosamine + Undecaprenylphosphate => UMP + Undecaprenyl diphospho N-acetyl-glucosamine in the cytosol. UDP-N-acetyl-D-glucosamine:undecaprenyl-phosphate N-acetyl-D-glucosamine phosphotransferase (EC 2.7.8.33), no gene assigned.
Subsystem: enterobacterial common antigen biosynthesis

- UDP + Trehalose 6-phosphate => UDP-glucose + D-glucose-6-phosphate in the cytosol. UDPglucose:D-glucose-6-phosphate 1-alpha-D-glucosyltransferase (EC 2.4.1.15), no gene assigned.
Subsystem: trehalose biosynthesis I

- L-Glutamine + ribose-5-phosphate + Glyceraldehyde3-phosphate => 3 H2O + Phosphate + Pyridoxal phosphate + L-Glutamate + H+ in the cytosol. pyridoxal 5'-phosphate synthase (glutamine hydrolyzing) (EC 4.3.3.6), no gene assigned.
Subsystem: pyridoxal 5'-phosphate biosynthesis II

- Pyruvate + L-Tyrosine => L-Alanine + p-hydroxyphenylpyruvate in the cytosol. L-tyrosine:pyruvate aminotransferase (EC 2.6.1.58), no gene assigned.
Subsystem: Tyrosine metabolism

- Phosphate + Oxaloacetate => Phosphoenolpyruvate + H2CO3 in the cytosol. phosphate:oxaloacetate carboxy-lyase (phosphorylating) (EC 4.1.1.31), no gene assigned.
Subsystem: mixed acid fermentation

- Dehydroalanine => 2-iminiopropanoate in the cytosol. rxn41492_c0, no gene assigned.
- H2O + 2-iminiopropanoate => NH3 + Pyruvate in the cytosol. rxn44493_c0, no gene assigned.
Subsystem: L-methionine biosynthesis I

- L-Cysteine => H+ + H2S + Dehydroalanine in the cytosol. rxn47875_c0, no gene assigned.
Subsystem: L-cysteine degradation II

- [L-4-(L-arginin-2-N-yl)aspartic acid]n + ATP + L-Aspartate => Cyanophycin-aspartate + ADP + Phosphate in the cytosol. CphA (ambiguous) (EC 6.3.2.29), no gene assigned.
- ATP + L-Arginine + Cyanophycin-aspartate => ADP + Phosphate + [L-4-(L-arginin-2-N-yl)aspartic acid]n in the cytosol. cyanophycin synthase (L-arginine-adding) (EC 6.3.2.30), no gene assigned.
Subsystem: cyanophycin metabolism

- ADP [cytosol] + Phosphate [cytosol] + 4 H+ [extracellular space] => H2O [cytosol] + ATP [cytosol] + 3 H+ [cytosol]. coupling factors (F0, F1 and CF1) (EC 3.6.3.14, 7.1.2.2), no gene assigned.
Subsystem: ATP biosynthesis